iCW773_rump (kaistsystemsbiology/MEResource): Reactions with no subsystem
Organism: an organism or community that the file does not name
68 reactions and 47 genes.

1. dihydroxyacetone phosphate phosphatase2
   ATP + Dihydroxyacetone => ADP + Dihydroxyacetone phosphate  (cytoplasm)

2. Creatinine deaminase
   Creatinine + H2O => Ammonia + N-methylhydantoin  (cytoplasm)
   Genes: cg0104

3. sulfite reductase
   Oxidized ferredoxin + 3 H2O + Hydrogen sulfide => 6 Reduced ferredoxin + 6 H+ + Sulfite  (cytoplasm)
   Genes: cg3118

4. dihydroxyacetone phosphate phosphatase
   Dihydroxyacetone + Phosphate => Dihydroxyacetone phosphate + H2O  (cytoplasm)

5. myo-inositol 2-dehydrogenase
   myo-Inositol + NAD+ <=> 2-Inosose + H+ + NADH  (cytoplasm)
   Genes: cg0204 or cg2313 or cg3391 or cg3392

6. myo-inosose-2 dehydratase
   2-Inosose <=> H2O + 3D-(3,5/4)-Trihydroxycyclohexane-1,2-dione  (cytoplasm)
   Genes: cg0203

7. THcHDO hydrolase
   H2O + 3D-(3,5/4)-Trihydroxycyclohexane-1,2-dione => 5-Deoxy-D-glucuronate  (cytoplasm)
   Genes: cg0202

8. 5-deoxy-glucuronate isomerase
   5-Deoxy-D-glucuronate <=> 5-dehydro-2-deoxy-D-gluconate  (cytoplasm)
   Genes: cg0201

9. 5-dehydro-2-deoxygluconokinase
   ATP + 5-dehydro-2-deoxy-D-gluconate => 6-Phospho-5-dehydro-2-deoxy-D-gluconate + ADP  (cytoplasm)
   Genes: cg0197

10. O-acetylhomoserine aminocarboxypropyltransferase
   O-Acetyl-L-homoserine + Methanethiol => Acetate + L-Homocysteine  (cytoplasm)
   Genes: cg0755

11. ACHMSC
   O-Acetyl-L-homoserine + L-Cysteine <=> Acetate + L-Cystathionine + H+  (cytoplasm)

12. methylmalonate-semialdehyde dehydrogenase
   2-Methyl-3-oxopropanoate + CoA + H2O + NAD+ => Bicarbonate + NADH + Propanoyl-CoA  (cytoplasm)
   Genes: cg0199 or cg0355

13. Propanoyl-CoA:carbon-dioxide ligase (ADP-forming)
   ATP + Bicarbonate + Propanoyl-CoA <=> ADP + H+ + (S)-Methylmalonyl-CoA + Phosphate  (cytoplasm)
   Genes: cg0811

14. pyruvate carboxylase
   ATP + Bicarbonate + Pyruvate <=> ADP + H+ + Oxaloacetate + Phosphate  (cytoplasm)
   Genes: cg0791

15. 2-methylcitrate synthase
   H2O + Oxaloacetate + Propanoyl-CoA <=> CoA + hcat  (cytoplasm)
   Genes: cg0762

16. PPASUCC
   Oxaloacetate + Propionate (n-C3:0) => Pyruvate + Succinate  (cytoplasm)

17. L-lactate dehydrogenase
   H+ + NADH + Pyruvate => L-Lactate + NAD+  (cytoplasm)
   Genes: cg3219

18. malonate-semialdehyde dehydrogenase
   CoA + Malonate semialdehyde + NAD+ => Acetyl-CoA + CO2 + NADH  (cytoplasm)
   Genes: cg0199 or cg0355

19. Acetyl-CoA carboxylase
   Acetyl-CoA + carboxybiotin-carboxyl-carrier protein <=> Holo-[carboxylase] + Malonyl-CoA  (cytoplasm)

20. Biotinyl-5'-AMP:apo-[carboxylase] ligase (AMP-forming)
   Apo-[carboxylase] + Biotinyl-5-AMP <=> AMP + Holo-[carboxylase] + H+  (cytoplasm)

21. SOL_POOL
   0.12386 Acetyl-CoA + 0.099086 S-Adenosyl-L-methionine + 0.000887 Biotin + 0.099086 chorismate + 0.074314 CoA + 0.013872 Malonyl-CoA + 0.79269 NAD+ + 0.019817 NADH + 0.049543 NADP+ + 0.14863 NADPH + 0.099086 Pyridoxal 5'-phosphate + 0.043598 Succinyl-CoA + 0.024558 Undecaprenyl diphosphate => soluble-pool  (cytoplasm)

22. cgl biomass objective function (ATCC13032)
   0.098705 arabino + 47.7 ATP + 0.01039 DNA + 47.7 H2O + 0.062224 ions + 0.10598 mycoli + 0.098705 peptid + 0.029092 phosph + 0.54028 protein + 0.05195 RNA c + 0.002679 soluble-pool => 47.7 ADP + Biomass: total + 47.7 H+ + 47.7 Phosphate  (cytoplasm)

23. mannitol 2-dehydrogenase
   D-Fructose + H+ + NADH => D-Mannitol + NAD+  (cytoplasm)
   Genes: cg0143

24. UDP-N-acetylmuramate dehydrogenase
   H+ + NADPH + UDP-N-acetyl-3-O-(1-carboxyvinyl)-D-glucosamine => NADP+ + UDP-N-acetylmuramate  (cytoplasm)
   Genes: cg0423 and cg0476

25. PEPTIDOGLYCAN_Ass
   0.89721 D-Alanyl-D-alanine + 2.2426 ATP + 0.48358 D-Glucose + 0.48358 Glycine + 2.2426 H2O + 0.48358 UDP-N-acetyl-D-glucosamine + 0.48358 UDP-N-acetylmuramate + 0.48358 UDP-N-acetylmuramoyl-L-alanyl-D-gamma-glutamyl-meso-2,6-diaminopimelate => 2.2426 ADP + 0.49233 L-Alanine + 2.2426 H+ + peptid + 2.2426 Phosphate + 0.48358 UDP + 0.48358 UMP  (cytoplasm)

26. Valine-pyruvate aminotransferase
   3-Methyl-2-oxobutanoate + L-Alanine => Pyruvate + L-Valine  (cytoplasm)
   Genes: cg3149

27. PROTEIN
   1.3527 L-Alanine + 0.38519 L-Arginine + 0.39281 L-Asparagine + 0.39281 L-Aspartate + 40.0656 ATP + 0.089437 L-Cysteine + 0.69314 L-Glutamine + 1.1139 L-Glutamate + 0.71651 Glycine + 30.7601 H2O + 0.13619 L-Histidine + 0.38316 L-Isoleucine + 0.71347 L-Leucine + 0.37909 L-Lysine + 0.15347 L-Methionine + 0.26018 L-Phenylalanine + 0.32319 L-Proline + 0.498 L-Serine + 0.5539 L-Threonine + 0.055899 L-Tryptophan + 0.15753 L-Tyrosine + 0.55492 L-Valine => 40.0656 ADP + 40.0656 H+ + 40.0656 Phosphate + protein  (cytoplasm)

28. pyridoxal 5'-phosphate synthase
   Glyceraldehyde 3-phosphate + L-Glutamine + alpha-D-Ribose 5-phosphate <=> L-Glutamate + 3 H2O + H+ + Phosphate + Pyridoxal 5'-phosphate  (cytoplasm)
   Genes: cg0898 and cg0899

29. glutamate N-acetyltransferase
   N2-Acetyl-L-ornithine + L-Glutamate <=> N-Acetyl-L-glutamate + Ornithine  (cytoplasm)
   Genes: cg1581

30. ornithine cyclase
   Ornithine => Ammonia + L-Proline  (cytoplasm)
   Genes: cg1784

31. taurine aminotransferase
   2-Oxoglutarate + tau <=> 2-sulfoacetaldehyde + L-Glutamate  (cytoplasm)
   Genes: cg2680 or cg0250

32. mannose-1-phosphate guanylyltransferase
   GTP + D-Mannose 1-phosphate <=> GDP-D-mannose + Diphosphate  (cytoplasm)
   Genes: cg0849

33. dTDP-4-dehydrorhamnose 3,5-epimerase
   dTDP-4-dehydro-6-deoxy-D-glucose => dTDP-4-dehydro-6-deoxy-L-mannose  (cytoplasm)
   Genes: cg0402

34. maltose alpha-D-glucosyltransferase
   Maltose <=> Trehalose  (cytoplasm)
   Genes: cg2529

35. TDCM-FREE
   ATP + tmcm + Trehalose <=> ADP + tdcm  (cytoplasm)

36. MYCOLICACID_Ass
   3.5911 freemyco + 0.044346 tdcm + 0.071339 tmcm => mycoli  (cytoplasm)

37. TMCM-FREE
   ATP + freemyco + Trehalose => ADP + tmcm  (cytoplasm)

38. trehalose via PEP:Pyr
   Phosphoenolpyruvate + Trehalose => Pyruvate + alpha,alpha'-Trehalose 6-phosphate  (cytoplasm)
   Genes: cg3182 or cg3186 or cg2117

39. trehalose-6-phosphate hydrolase
   H2O + alpha,alpha'-Trehalose 6-phosphate => D-Glucose 6-phosphate + D-Glucose  (cytoplasm)

40. inositol-3-phosphate synthase
   D-Glucose 6-phosphate => 1D-myo-Inositol 1-phosphate  (cytoplasm)
   Genes: cg3323

41. indoleglycerol phosphate synthetase
   1-(2-Carboxyphenylamino)-1-deoxy-D-ribulose 5-phosphate => C'-(3-Indolyl)-glycerol 3-phosphate + CO2 + H2O  (cytoplasm)
   Genes: cg3362

42. urea amidohydrolase
   H2O + Urea => CO2 + 2 Ammonium  (cytoplasm)
   Genes: cg0113 and cg0114 and cg0115

43. aldehyde dehydrogenase (phenylacetaldehyde, NAD)
   H2O + NAD+ + Phenylacetaldehyde => 2 H+ + NADH + Phenylacetic acid  (cytoplasm)
   Genes: cg3096

44. HSST_2
   L-Homoserine + Succinyl-CoA => CoA + O-Succinyl-L-homoserine  (cytoplasm)

45. UDPARA
   H+ + alpha-D-Ribose 5-phosphate + UTP => Diphosphate + udpara  (cytoplasm)

46. ARABINOGALACTAN_Ass
   6.6402 udpara + 0.71115 UDPgalactose => arabino + 7.3514 UDP  (cytoplasm)

47. Biotin:CoA ligase (AMP-forming)
   ATP + Biotin + H+ => Biotinyl-5-AMP + Diphosphate  (cytoplasm)

48. glycolate oxidase
   Glycolate + O2 => Glyoxylate + Hydrogen peroxide  (cytoplasm)
   Genes: cg2543

49. Zinc exchange
   Zinc <=>  (extracellular)
   Genes: cg0041 or cg1447

50. 5-formyltetrahydrofolate cyclo-ligase
   5-Formyltetrahydrofolate + ATP => ADP + 5,10-Methylenetetrahydrofolate + Phosphate  (cytoplasm)
   Genes: cg1003

51. thymidylate synthase2
   dUMP + H+ + 5,10-Methylenetetrahydrofolate + NADPH => dTMP + NADP+ + 5,6,7,8-Tetrahydrofolate  (cytoplasm)
   Genes: cg2162

52. DNA
   4.4671 ATP + 0.75257 dAMP + 0.87632 dCMP + 0.87632 dGMP + 0.75257 dTMP + 1.2103 H2O => 4.4671 AMP + DNA + 4.4671 H+ + 4.4671 Diphosphate  (cytoplasm)

53. Phosphonate hydrogenase
   H2O + Phosphonate => H2 + Phosphate  (cytoplasm)
   Genes: cg2700

54. SO3TRDRD
   Adenosine 5'-phosphosulfate + Reduced thioredoxin => AMP + 2 H+ + Sulfite + Oxidized thioredoxin  (cytoplasm)

55. GSNHYDROLASE
   Guanosine + H2O => Guanine + D-Ribose  (cytoplasm)
   Genes: cg1294 or cg1295

56. AGPSC
   Glycerol 3-phosphate + 0.004 cis-hexadec-9-enoyl-[acyl-carrier protein] (n-C16:1) + 0.004 Myristoyl-ACP (n-C14:0ACP) + 0.01 Octadecanoyl-ACP (n-C18:0ACP) + 0.544 cis-octadec-11-enoyl-[acyl-carrier protein] (n-C18:1) + 0.438 Palmitoyl-ACP (n-C16:0ACP) => 1ag3p-SC + acyl carrier protein  (cytoplasm)

57. PA
   1ag3p-SC + 0.004 cis-hexadec-9-enoyl-[acyl-carrier protein] (n-C16:1) + 0.004 Myristoyl-ACP (n-C14:0ACP) + 0.01 Octadecanoyl-ACP (n-C18:0ACP) + 0.544 cis-octadec-11-enoyl-[acyl-carrier protein] (n-C18:1) + 0.438 Palmitoyl-ACP (n-C16:0ACP) => acyl carrier protein + phosphatidate  (cytoplasm)

58. CDPDAG
   CTP + phosphatidate <=> CDPdiacylglycerol + Diphosphate  (cytoplasm)

59. APG
   CDPdiacylglycerol + Glycerol 3-phosphate <=> apg + CMP  (cytoplasm)

60. CLPN
   apg => Cardiolipin + Glycerol + Phosphate  (cytoplasm)

61. PHOSPHOLIPID_Ass
   1.0585 apg + 0.0065396 Cardiolipin + 0.03083 phosphatidate + 0.060725 pim + 0.039238 pit => phosph  (cytoplasm)

62. PIT
   CDPdiacylglycerol => pit  (cytoplasm)

63. PIM
   pit => pim  (cytoplasm)

64. FREEMYCOLICACID_Ass
   0.012 cis-hexadec-9-enoyl-[acyl-carrier protein] (n-C16:1) + 0.007 Myristoyl-ACP (n-C14:0ACP) + 0.009 Octadecanoyl-ACP (n-C18:0ACP) + 0.521 cis-octadec-11-enoyl-[acyl-carrier protein] (n-C18:1) + 0.437 Palmitoyl-ACP (n-C16:0ACP) + 0.014 cis-tetradec-7-enoyl-[acyl-carrier protein] (n-C14:1) => acyl carrier protein + freemyco  (cytoplasm)

65. IONS
   0.54282 Calcium + 0.54282 Chloride + 0.002624 Co2+ + 0.073913 Cu2+ + 0.70023 Fe2+ + 0.81422 Fe3+ + 20.3556 potassium + 0.90469 magnesium + 0.072104 Mn2+ + 0.033655 nickel + 0.45235 Sulfate + 0.035554 Zinc => ions  (cytoplasm)

66. RNA
   1.9309 ATP + 0.6972 CTP + 1.0161 GTP + 0.7062 UTP => 1.243 ADP + 1.8644 H2O + 1.243 H+ + 3.1074 Diphosphate + RNA c  (cytoplasm)

67. Hexulose-6-phosphate synthase
   D-Ribulose 5-phosphate + Formaldehyde <=> hexulose 6-phosphate  (cytoplasm)

68. Phosphohexulose isomerase
   hexulose 6-phosphate <=> D-Fructose 6-phosphate  (cytoplasm)

Genes: cg1581, cg0104, cg3118, cg0811, cg0201, cg0197, cg0202, cg0203, cg0204, cg2313, cg3391, cg3392, cg3219, cg0755, cg0199, cg0355, cg0143, cg0423, cg0476, cg1784, cg0898, cg0899, cg0762, cg0791, cg0849, cg0402, cg2162, cg2529, cg3362, cg0113, cg0114, cg0115, cg3149, cg3096, cg3323, cg2543, cg2680, cg0250, cg0041, cg1447, cg1003, cg2700, cg1294, cg1295, cg3182, cg3186, cg2117